SRR9220300.asm1 (Gibbons-Lab/2021_microbiome_course_data), a genome-scale metabolic model of an organism or community that the file does not name: subsystems with one or two reactions
The model file names no subsystems; reactions are grouped by the subsystem or pathway that their identifiers have in BiGG, VMH, KEGG or MetaCyc, so a group may be only a fragment of its pathway.

- (R)-Propane-1,2-diol → H2O + Propanal in the cytosol. R Propane 1 2 diol dehydratase, no gene assigned.
Subsystem: 1 2 Propanediol Catabolism

- 2-Dehydropantoate ⇌ 3-Methyl-2-oxobutanoate + Formaldehyde in the cytosol. 2-dehydropantoate formaldehyde-lyase (3-methyl-2-oxobutanoate-forming) (EC 2.1.2.11, 4.1.2.12), no gene assigned.
Subsystem: Pantothenate and CoA biosynthesis

- 2-Oxoglutarate + H+ + Isochorismate ⇌ 2-Succinyl-6-hydroxy-2,4-cyclohexadiene-1-carboxylate + CO2 + Pyruvate in the cytosol. 2 succinyl 6 hydroxy 2 4 cyclohexadiene 1 carboxylate synthase (EC 2.2.1.9, 2.5.1.64, 4.1.1.71, 4.1.3.-, 4.2.99.20), no gene assigned.
- All-trans-Heptaprenyl diphosphate + Isopentenyl diphosphate → All-trans-Octaprenyl diphosphate + Diphosphate in the cytosol. R05611, no gene assigned.
Subsystem: Ubiquinone and other terpenoid-quinone biosynthesis

- 4-Aminobutanal + H2O + NADP+ ⇌ 4-Aminobutanoate + 2 H+ + NADPH in the cytosol. 4-Aminobutyraldehyde:NAD+ oxidoreductase (EC 1.2.1.3), encoded by k141_73_131.
Subsystem: Urea cycle and metabolism of amino groups

- 4-Hydroxyphenylacetaldehyde + H2O + NAD+ ⇌ 4-Hydroxyphenylacetate + 2 H+ + NADH in the cytosol. Aldehyde dehydrogenase  4 hydroxyphenylacetaldehyde  NAD (EC 1.2.1.53), encoded by k141_73_131.
Subsystem: Aromatic Acid Breakdown

- Alpha-L-Arabinan (3 subunits) + 2 H2O → 3 L-Arabinose in the extracellular space. Alpha-N-arabinofuranosidase, encoded by k141_22_34.
- L-Arabinose + H+ + NADPH → L Arabinitol + NADP+ in the cytosol. Arabinose reductase (EC 1.1.1.2, 1.1.1.21), encoded by k141_54_1.
Subsystem: Pentose and glucuronate interconversions

- N-Acetyl-D-glucosamine 6-phosphate ⇌ N-Acetyl-D-glucosamine 1-phosphate in the cytosol. Phosphoacetylglucosamine mutase (EC 5.4.2.3), encoded by k141_63_17.
Subsystem: Aminosugars metabolism

- FMN C17H19N4O9P + H2O → Phosphate + Riboflavin C17H20N4O6 in the cytosol. Acid phosphatase (FMN) (EC 3.1.3.102, 3.1.3.2), encoded by k141_22_87.
- 2 5 Diamino 6 hydroxy 4 5 phosphoribosylamino pyrimidine + H2O + H+ → 5-Amino-6-(5'-phosphoribosylamino)uracil + Ammonium in the cytosol. Diaminohydroxyphosphoribosylaminopyrimidine deaminase, encoded by k141_14_6.
Subsystem: Riboflavin metabolism

- O-Acetyl-L-serine + Selenide → Acetate + Selenocysteine in the cytosol. O3-Acetyl-L-serine acetate-lyase (adding hydrogen sulfide), cytosol (EC 2.5.1.47), encoded by k141_73_163.
- NADPH + Selenocysteine → L-Alanine + NADP+ + Selenide in the cytosol. Selenocysteine lyase (nadph), encoded by k141_57_102.
Subsystem: Selenoamino acid metabolism

- R Acetoin + CoA + NAD+ → Acetaldehyde + Acetyl-CoA + H+ + NADH in the cytosol. Acetoin dehydrogenase, encoded by k141_60_21.
Subsystem: Alternate Carbon, Butanediol Metabolism

- Acetyl phosphate + H2O → Acetate + H+ + Phosphate in the cytosol. Acylphosphatase (2) (EC 3.6.1.7), encoded by k141_54_3.
Subsystem: Pyruvate Met

- L-Glutamate + N-Acetyl-L-2-amino-6-oxopimelate ⇌ 2-Oxoglutarate + N6-Acetyl-LL-2,6-diaminoheptanedioate in the cytosol. E N-acetyl-L,L-diaminopimelate aminotransferase (EC 2.6.1.-), encoded by k141_73_68.
- H2O + N6-Acetyl-LL-2,6-diaminoheptanedioate ⇌ LL-2,6-Diaminoheptanedioate + Acetate in the cytosol. N-acetyl-L,L-diaminopimelate deacetylase (EC 3.5.1.47), encoded by k141_57_11.
Subsystem: Lysine biosynthesis

- 2-Aminoethylphosphonate + Pyruvate → Phosphonoacetaldehyde + L-Alanine + H+ in the cytosol. 2 aminoethylphosphonate pyruvate transaminase (EC 2.6.1.37), no gene assigned.
Subsystem: aminophosphonate metabolism

- 5-amino-1-(5-phospho-D-ribosyl)imidazole + H2O → 4-Amino-5-hydroxymethyl-2-methylpyrimidine + Glycolaldehyde + 0.5 O2 + Phosphate in the cytosol. 4 amino 5 hydroxymethyl 2 methylpyrimidine synthetase, encoded by k141_15_80.
Subsystem: Coenzymes and prosthetic groups

- O Acetyl L homoserine + Hydrogen sulfide → Acetate + L-Homocysteine + H+ in the cytosol. O-aceytlhomoserine thiol lyase, encoded by k141_57_33.
Subsystem: Amino acid metabolism: Cysteine and Methionine metabolism

- 5-amino-1-(5-phospho-D-ribosyl)imidazole + CO2 ⇌ 5-amino-1-(5-phospho-D-ribosyl)imidazole-4-carboxylate + H+ in the cytosol. Phosphoribosylaminoimidazole carboxylase (EC 4.1.1.21), encoded by k141_73_136 or k141_73_137 or (k141_73_136 and k141_73_137).
Subsystem: IMP Biosynthesis

- (S)-3-Methyl-2-oxopentanoate + L-Glutamate ⇌ 2-Oxoglutarate + L-Isoleucine in the cytosol. Branched-chain-amino-acid transaminase, encoded by k141_57_119.
- 2-Oxoglutarate + D-Alanine ⇌ D-Glutamate + Pyruvate in the cytosol. D-alanine transaminase (EC 2.6.1.21), encoded by k141_9_29.
Subsystem: Stickland Reaction

- D-Glyceraldehyde + H+ + NADPH ⇌ Glycerol + NADP+ in the cytosol. Alcohol dehydrogenase  glycerol  NADP (EC 1.1.1.2, 1.1.1.21, 1.1.1.372, 1.1.1.72), encoded by k141_22_94 or k141_41_1 or k141_54_1 or k141_61_2 or k141_73_119 or k141_80_18.
- D-Glyceraldehyde + H2O + NAD+ → (R)-Glycerate + 2 H+ + NADH in the cytosol. D-Glyceraldehyde dehydrogenase (EC 1.2.1.3), encoded by k141_73_131.
Subsystem: Glycerolipid metabolism

- H2O + (S)-Methylmalonate semialdehyde + NAD+ ⇌ 2 H+ + Methylmalonate + NADH in the cytosol. ALDH_1, no gene assigned.
- Glutaryl-CoA mitochondria ⇌ Crotonoyl-CoA + CO2 + H+ in the cytosol. GCDH, no gene assigned.
Subsystem: Lysine degradation

- Acetamide + H2O → Acetate + Ammonium in the cytosol. Amidase (EC 3.5.1.4), encoded by k141_72_18.
- Choline + NAD+ → Betaine aldehyde + H+ + NADH in the cytosol. Choline dehydrogenase (EC 1.1.1.1), encoded by k141_22_94 or k141_41_1.
Subsystem: Other Amino Acid Metabolism

- Chorismate + Ammonium → Anthranilate + H2O + H+ + Pyruvate in the cytosol. Anthranilate synthase 2 (EC 4.1.3.27), encoded by k141_32_21 or k141_6_15 or (k141_32_21 and k141_6_15).
Subsystem: Phenylalanine, tyrosine and tryptophan biosynthesis

- Beta-Alanine + Pyruvate ⇌ L-Alanine + Malonate semialdehyde in the cytosol. B alanine pyruvate aminotransferase (EC 2.6.1.18), encoded by k141_79_16.
Subsystem: beta-Alanine metabolism

- ATP + H+ + Pantetheine 4'-phosphate → Dephospho-CoA + Diphosphate in the cytosol. ATP:pantetheine-4'-phosphate adenylyltransferase (EC 2.7.7.3), encoded by k141_72_137.
Subsystem: Cofactor and Prosthetic Group Biosynthesis, Pantothenate and CoA Biosynthesis

- Cellobiose + H2O → 2 D-Glucose in the periplasm. Beta glucosidase  periplasmic, encoded by k141_25_5.
Subsystem: Cell Envelope Biosynthesis, Cellulose Metabolism

- Choline + FAD → Betaine aldehyde + FADH2 in the cytosol. Choline dehydrogenase  FAD dependent (EC 1.1.99.1), encoded by k141_68_15.
Subsystem: Other function

- Coniferol + NAD+ → Coniferyl aldehyde + H+ + NADH in the cytosol. Coniferyl alcohol dehydrogenase, encoded by k141_61_2.
- Coniferyl aldehyde + H2O + NAD+ → Ferulate + 2 H+ + NADH in the cytosol. Coniferyl aldehyde dehydrogenase (EC 1.2.1.68), encoded by k141_73_131.
Subsystem: Aromatic Compounds Degradation, B Ketoadipate pathway

- Carbon monoxide + 2 Oxidized ferredoxin + H2O ⇌ CO2 + 2 Reduced ferredoxin + 2 H+ in the cytosol. MNXR26399, no gene assigned.
Subsystem: Carbon metabolism

- 2 H+ [cytosol] + Menaquinol 7 [cytosol] + 0.5 O2 [cytosol] → H2O [cytosol] + 2 H+ [extracellular space] + Menaquinone 7 [cytosol]. Menaquinol oxidase  71 protons, encoded by k141_35_2.
- FMN C17H19N4O9P + H+ + NADPH → Flavin mononucleotide reduced C17H21N4O9P + NADP+ in the cytosol. FMN reductase  NADPH dependent, no gene assigned.
Subsystem: Membrane bioenergetics

- L-2,4-Diaminobutanoate + 2-Oxoglutarate + H+ ⇌ L-Aspartate 4-semialdehyde + L-Glutamate in the cytosol. DABA aminotransferase, encoded by k141_79_16.
Subsystem: Alternate Carbon and Nitrogen source, Ectoine Metabolism

- 2,5-diketo-D-gluconate + H+ + NADPH → 2-Dehydro-D-gluconate + NADP+ in the cytosol. 2 5 diketo D gluconate reductase, encoded by k141_80_18.
Subsystem: Alternate Carbon, Ascorbate and Aldarate Metabolism

- L-Methionine ⇌ D-Methionine in the cytosol. Methionine racemase, no gene assigned.
Subsystem: Alternate Carbon and Nitrogen source, D Amino acids Metabolism

- 5,6-dihydrouracil + NADP+ ⇌ H+ + NADPH + Uracil in the cytosol. Dihydrouracil dehydrogenase (NADP) (EC 1.3.1.2), encoded by k141_67_14.
Subsystem: Pyrimidine catabolism

- 2,3-diketo-5-methylthio-1-phosphopentane + H2O → 1,2-Dihydroxy-5-(methylthio)pent-1-en-3-one + Phosphate in the cytosol. Enolase-phosphatase E1 (EC 3.1.3.77), no gene assigned.
Subsystem: Methionine Salvage

- Farnesyl diphosphate + Isopentenyl diphosphate → Geranylgeranyl diphosphate + Diphosphate in the cytosol. Farnesyltranstransferase (EC 2.5.1.29), encoded by k141_15_67 or k141_9_34.
- Acetoacetyl-CoA + Acetyl-CoA + H2O → CoA + H+ + Hydroxymethylglutaryl CoA in the cytosol. Hydroxymethylglutaryl CoA synthase (EC 2.3.3.10), no gene assigned.
Subsystem: Cholesterol metabolism

- Beta-1,3/1,4-glucan (Barley, n=4, Glc beta1->3,4 Glc) + 3 H2O → 4 D-Glucose in the cytosol. Glucan hydrolysis by beta-1,4- and beta-1,3 glucosidase, encoded by k141_25_5 or k141_68_2.
- Beta-1,3/1,4-glucan (Barley, n=6, Glc beta1->3,4 Glc) + 5 H2O → 6 D-Glucose in the cytosol. Glucan hydrolysis by beta-1,4- and beta-1,3 glucosidase, encoded by k141_25_5 or k141_68_2.
Subsystem: Glucan Metabolism

- 2 Reduced glutathione + Hydrogen peroxide → Oxidized glutathione + 2 H2O in the cytosol. Glutathione peridoxase (EC 1.11.1.9), encoded by k141_79_9.
Subsystem: Glutathione metabolism

- H+ + NADPH ⇌ Hydrogen + NADP+ in the cytosol. Bidirectional [NiFe] Hydrogenase (EC 1.12.1.3, 1.12.1.5), no gene assigned.
Subsystem: Hydrogen production

- (3S)-3-Hydroxyadipyl-CoA → Hydrogen + 3-Oxoadipyl-CoA in the cytosol. 3-hydroxyadipyl-CoA dehydrogenase, encoded by k141_15_24.
Subsystem: Phenylacetyl-CoA pathway

- Mercaptopyruvate + Sulfite → Pyruvate + Thiosulfate in the cytosol. 3-Mercaptopyruvate:Cyanide Sulfurtransferase, no gene assigned.
Subsystem: Sulfite metabolism

- Isocitrate + NAD+ ⇌ 2-Oxoglutarate + CO2 + NADH in the cytosol. Isocitrate dehydrogenase (NAD) (EC 1.1.1.286, 1.1.1.41), encoded by k141_63_51.
Subsystem: Citrate cycle (TCA cycle)

- Acetyl-CoA + 20 H+ + 7 Malonyl CoA + 14 NADPH → 7 CO2 + 8 CoA + 6 H2O + Hexadecanoate (n-C16:0) + 14 NADP+ in the cytosol. B-ketoacyl synthetase (palmitate, n-C16:0) (EC 2.3.1.41, 2.3.1.85), encoded by k141_51_27.
Subsystem: Fatty acid elongation

- 2-Oxoglutarate + L-Lysine ⇌ L 2 Aminoadipate 6 semialdehyde + L-Glutamate in the cytosol. R00457, no gene assigned.
Subsystem: L-alpha-aminoadipic acid (L-AAA) biosynthesis

- H2O + Laminaribiose → 2 D-Glucose in the cytosol. Laminaribiase, encoded by k141_25_5 or k141_68_2.
Subsystem: Laminarine Metabolism

- H2O + Mannotriose (beta-1,4) → D-Mannose + Mannobiose (beta-1,4) in the cytosol. Mannase, no gene assigned.
- H2O + Mannobiose (beta-1,4) → 2 D-Mannose in the cytosol. Mannase, no gene assigned.
Subsystem: Mannan Metabolism

- D-Mannose ⇌ D-Glucose in the cytosol. Manose epimerase, encoded by k141_54_53.
Subsystem: Alternate Carbon

- 2-C-methyl-D-erythritol 2,4-cyclodiphosphate + Reduced ferredoxin + H+ ⇌ Oxidized ferredoxin + 1-hydroxy-2-methyl-2-(E)-butenyl 4-diphosphate + H2O in the cytosol. MECDPDH4E, encoded by k141_15_64.
- 2-C-methyl-D-erythritol 2,4-cyclodiphosphate + NADPH → 1-hydroxy-2-methyl-2-(E)-butenyl 4-diphosphate + H2O + NADP+ in the cytosol. 2C-methyl-D-erythritol 2,4 cyclodiphosphate dehydratase, encoded by k141_15_64.
Subsystem: Terpenoid backbone biosynthesis

- D-Glucose 6-phosphate ⇌ 1D-myo-Inositol 3-phosphate in the cytosol. 1D-myo-inositol-3-phosphate lyase (isomerizing) (EC 5.5.1.4), no gene assigned.
- H2O + 1D-myo-Inositol 3-phosphate → Myo-Inositol + Phosphate in the cytosol. 1D-myo-Inositol 3-phosphate phosphohydrolase (EC 3.1.3.25), encoded by k141_27_56.
Subsystem: Inositol phosphate metabolism

- CoA + (S)-Methylmalonate semialdehyde + NAD+ → CO2 + NADH + Propanoyl-CoA in the cytosol. (S)-Methylmalonate semialdehyde:NAD+ oxidoreductase (CoA-propanoylating) (EC 1.2.1.27), no gene assigned.
- ATP + Bicarbonate + Propanoyl-CoA → ADP + H+ + (S)-Methylmalonyl-CoA + Phosphate in the cytosol. Propionyl-CoA carboxylase (EC 6.4.1.3), encoded by k141_35_12 or (k141_35_12 and k141_35_13).
Subsystem: Propanoate metabolism

- Methanethiol + 3 H2O + 3 NADP+ ⇌ 4 H+ + Methanesulfonate + 3 NADPH in the cytosol. Metanesulfonate reductase  NADPH2 (EC 1.8.2.2), no gene assigned.
- 2 H+ + Adenosine 3',5'-bisphosphate + Sulfate ⇌ H2O + 3'-Phosphoadenylyl sulfate in the cytosol. PAPSSH (EC 3.6.2.2), no gene assigned.
Subsystem: Sulfur metabolism

- Nitrite [cytosol] ⇌ Nitrite [extracellular space]. Nitrite transport, extracellular, no gene assigned.
- Zinc [extracellular space] → Zinc [cytosol]. Cation Diffusion Facilitator (Cdf) Tcdb:2.A.4.2.3, encoded by k141_9_7.
Subsystem: Channel-type facilitator

- H+ + Ammonia ⇌ Ammonium in the cytosol. Ammomnium proton dissociation, spontaneous (no gene).
Subsystem: Other

- Nitrate [extracellular space] ⇌ Nitrate [cytosol]. Nitrate transport, extracellular, no gene assigned.
Subsystem: NO3 transport

- ATP + H2O → ADP + H+ + Phosphate in the cytosol. Nucleoside-triphosphatase (ATP) (EC 3.6.1.15, 3.6.1.3, 3.6.1.5, 3.6.1.8, 3.6.3.1, 3.6.3.10, 3.6.3.11, 3.6.3.12, 3.6.3.14, 3.6.3.15, 3.6.3.16, 3.6.3.17, 3.6.3.18, 3.6.3.19, 3.6.3.2, 3.6.3.20, 3.6.3.21, 3.6.3.22, 3.6.3.23, 3.6.3.24, 3.6.3.25, 3.6.3.26, 3.6.3.27, 3.6.3.28, 3.6.3.29, 3.6.3.3, 3.6.3.30, 3.6.3.31, 3.6.3.32, 3.6.3.33, 3.6.3.34, 3.6.3.35, 3.6.3.36, 3.6.3.37, 3.6.3.38, 3.6.3.39, 3.6.3.4, 3.6.3.40, 3.6.3.41, 3.6.3.42, 3.6.3.43, 3.6.3.44, 3.6.3.46, 3.6.3.47, 3.6.3.48, 3.6.3.49, 3.6.3.5, 3.6.3.50, 3.6.3.51, 3.6.3.52, 3.6.3.53, 3.6.3.54, 3.6.3.6, 3.6.3.7, 3.6.3.8, 3.6.3.9, 3.6.4.1, 3.6.4.10, 3.6.4.11, 3.6.4.12, 3.6.4.13, 3.6.4.2, 3.6.4.3, 3.6.4.4, 3.6.4.5, 3.6.4.6, 3.6.4.7, 3.6.4.8, 3.6.4.9), encoded by k141_51_20.
- ATP + H2O → ADP + H+ + Phosphate in the cytosol. ATP maintenance requirement (EC 3.6.1.15, 3.6.1.3, 3.6.1.5), no gene assigned.
Subsystem: Biomass and maintenance functions

- Nitrate + Reduced thioredoxin → H2O + Nitrite + Oxidized thioredoxin in the cytosol. NTRARz, encoded by k141_79_9.
Subsystem: Nitrite metabolism

- ATP [cytosol] + H2O [cytosol] + Ornithine [extracellular space] → ADP [cytosol] + H+ [cytosol] + Ornithine [cytosol] + Phosphate [cytosol]. Ornithine transport via ABC system (EC 3.6.3.21), encoded by k141_15_45.
Subsystem: ORN transport

- 2-Oxoglutarate + Pyridoxamine 5'-phosphate → D-Glutamate + Pyridoxal 5'-phosphate in the cytosol. P52O, no gene assigned.
- H+ + NADPH + Pyridoxal → NADP+ + Pyridoxine in the cytosol. Pyridoxine:NADP+ 4-oxidoreductase (EC 1.1.1.65), encoded by k141_72_139.
Subsystem: Vitamin B6 metabolism

- ATP + Bicarbonate + Pyruvate → ADP + H+ + Oxaloacetate + Phosphate in the cytosol. Pyruvate carboxylase (EC 6.4.1.1), encoded by k141_35_13.
- Dihydrolipoamide + NAD+ → H+ + Lipoamide + NADH in the cytosol. Pyruvate dehydrogenase (dihydrolipoamide dehydrogenase) reversible (EC 1.8.1.4), encoded by k141_22_48 or k141_73_81.
Subsystem: TCA cycle

- H+ + Lipoamide + Pyruvate → S-Acetyldihydrolipoamide + CO2 in the cytosol. Pyruvate dehydrogenase (lipoamide) (EC 1.2.4.1), encoded by k141_22_48.
- S-Acetyldihydrolipoamide + CoA ⇌ Acetyl-CoA + Dihydrolipoamide in the cytosol. Pyruvate dehydrogenase (dihydrolipoamide) reversible (EC 2.3.1.12, 2.3.1.168), no gene assigned.
Subsystem: Gluconeogenesis

- H2O + O2 + Phenethylamine → Hydrogen peroxide + Ammonium + Phenylacetaldehyde in the cytosol. Phenethylamine oxidase (EC 1.4.3.21, 1.4.3.22, 1.4.3.4, 1.4.3.6), no gene assigned.
Subsystem: Phenylalanine metabolism

- Phenylethyl alcohol + Pyrroloquinoline-quinone + H+ → Phenylacetaldehyde + Reduced pyrroloquinoline-quinone in the periplasm. PhenylethylalcoholPQQ oxidoreductase, no gene assigned.
Subsystem: Aromatic Compounds Degradation, Phenylacetyl CoA Catabolom

- Bicarbonate + Phosphoenolpyruvate → Oxaloacetate + Phosphate in the cytosol. Phosphoenolpyruvate carboxylase, encoded by k141_8_10.
Subsystem: Pyruvate metabolism/TCA Reactions

- Phosphonoacetaldehyde + H2O + H+ + NAD+ → NADH + Phosphonoacetate in the cytosol. PHHL2, encoded by k141_73_131.
- H2O + Phosphonoacetate ⇌ Acetate + 3 H+ + Phosphate in the cytosol. PHHL, no gene assigned.
Subsystem: Phosphonate and phosphate metabolism

- D-Fructose 6-phosphate + Phosphate → Acetyl phosphate + D-Erythrose 4-phosphate + H2O in the cytosol. Phosphoketolase (fructose-6-phosphate utilizing), encoded by k141_57_5.
Subsystem: Calvin cycle/Pentose phosphate pathway

- 47 GDP + Polyphosphate 50 → 47 GTP + Inorganic triphosphate in the cytosol. Polyphosphate utilization  GDP dependent, encoded by k141_49_19.
- 47 ATP + Inorganic triphosphate ⇌ 47 ADP + Polyphosphate 50 in the cytosol. Polyphosphate kinase  PolyP synthesis, encoded by k141_49_19.
Subsystem: Inorganic polyphosphates metabolism

- Alpha-D-Ribose 5-phosphate + Uracil → H2O + Pseudouridine 5 phosphate in the cytosol. Pseudouridylate synthase, encoded by k141_15_89 or k141_63_4.
Subsystem: Translation

- H2O + Raffinose → D-Fructose + Melibiose in the cytosol. Raffinose hydrolyzing enzyme (EC 3.2.1.26), encoded by k141_15_71.
Subsystem: Raffinose Metabolism

- H2O + Raffinose → D-Fructose + Melibiose in the periplasm. Raffinose hydrolase (EC 3.2.1.26), encoded by k141_15_71.
Subsystem: Alternate Carbon source

- H+ + NADPH + Succinyl-CoA ⇌ CoA + NADP+ + Succinic semialdehyde in the cytosol. Succinyl-coA reductase (NADPH) (EC 1.2.1.76), encoded by k141_41_1.
Subsystem: Oxidoreduction of electron transfer metabolites

- L-Cysteine + 1-deoxy-D-xylulose + L-Tyrosine → 4-Hydroxy-benzyl alcohol + 4-Methyl-5-(2-hydroxyethyl)-thiazole + CO2 + H2O + 2 H+ + Ammonium + Pyruvate in the cytosol. THZSN, encoded by k141_73_61.
Subsystem: Thiamin Biosynthesis

- H2O + UDP-N-acetyl-D-glucosamine ⇌ N-Acetyl-D-mannosamine + H+ + UDP in the cytosol. UDP-N-acetyl-D-glucosamine 2-epimerase (Hydrolysis) (EC 3.2.1.183, 5.1.3.14, 5.1.3.7), encoded by k141_72_192 or k141_80_38.
- UDP-N-acetyl-D-glucosamine ⇌ UDP-N-acetyl-D-galactosamine in the cytosol. UDP-N-acetylglucosamine 4-epimerase (EC 5.1.3.2, 5.1.3.7), encoded by k141_22_64 or k141_72_192.
Subsystem: Aminosugar metabolism

- Undecaprenyl-diphospho-N-acetylmuramoyl-L-alanyl-gamma-D-glutamyl-L-lysyl-D-alanyl-D-alanine + UDP-N-acetyl-D-glucosamine → H+ + Undecaprenyl-diphospho-N-acetylmuramoyl-(N-acetylglucosamine)-L-alanyl-gamma-D-glutamyl-L-lysyl-D-alanyl-D-alanine + UDP in the cytosol. UDP-N-acetylglucosamine-N-acetylmuramyl-(pentapeptide)pyrophosphoryl-undecaprenol N-acetylglucosamine transferase (EC 2.4.1.227), encoded by k141_54_33.
Subsystem: Peptidoglycan Metabolism